One subsystem of YL44 (AGStecher/OMM12-Resource), a genome-scale metabolic model of Akkermansia muciniphila: 3 reactions and 3 genes.

1. Chorismate pyruvatemutase, EC 5.4.99.5
   Chorismate -> Prephenate  (cytosol)
   Genes: QQR32181_1

2. L-arogenate:2-oxoglutarate aminotransferase, EC 2.6.1.78
   Oxaloacetate + Pretyrosine <-> L-Aspartate + Prephenate  (cytosol)
   Genes: QQR33664_1 or QQR33868_1

3. L-arogenate:2-oxoglutarate aminotransferase, EC 2.6.1.79
   2-Oxoglutarate + Pretyrosine <-> L-Glutamate + Prephenate  (cytosol)
   Genes: QQR33664_1 or QQR33868_1

Genes: QQR32181_1, QQR33664_1, QQR33868_1

Subsystem: L-tyrosine biosynthesis II